Cardiolipin Biosynthesis CL(i-13:0/a-17:0/i-17:0/i-15:0) (SMP0056117, PW057035)

Organism: Homo sapiens
Category: Disease

Description:
Cardiolipin (CL) is an important component of the inner mitochondrial membrane where it constitutes about 20% of the total lipid composition. It is essential for the optimal function of numerous enzymes that are involved in mitochondrial energy metabolism. (Wikipedia) Cardiolipin biosynthesis occurs mainly in the mitochondria, but there also exists an alternative synthesis route for CDP-diacylglycerol that takes place in the endoplasmic reticulum. This second route may supplement this pathway. All membrane-localized enzymes are coloured dark green in the image. First, dihydroxyacetone phosphate (or glycerone phosphate) from glycolysis is used by the cytosolic enzyme glycerol-3-phosphate dehydrogenase [NAD(+)] to synthesize sn-glycerol 3-phosphate. Second, the mitochondrial outer membrane enzyme glycerol-3-phosphate acyltransferase esterifies an acyl-group to the sn-1 position of sn-glycerol 3-phosphate to form 1-acyl-sn-glycerol 3-phosphate (lysophosphatidic acid or LPA). Third, the enzyme 1-acyl-sn-glycerol-3-phosphate acyltransferase converts LPA into phosphatidic acid (PA or 1,2-diacyl-sn-glycerol 3-phosphate) by esterifying an acyl-group to the sn-2 position of the glycerol backbone. PA is then transferred to the inner mitochondrial membrane to continue cardiolipin synthesis. Fourth, magnesium-dependent phosphatidate cytidylyltransferase catalyzes the conversion of PA into CDP-diacylglycerol. Fifth, CDP-diacylglycerol--glycerol-3-phosphate 3-phosphatidyltransferase synthesizes phosphatidylglycerophosphate (PGP). Sixth, phosphatidylglycerophosphatase and protein-tyrosine phosphatase dephosphorylates PGP to form phosphatidylglycerol (PG). Last, cardiolipin synthase catalyzes the synthesis of cardiolipin by transferring a phosphatidyl group from a second CDP-diacylglycerol to PG. It requires a divalent metal cation cofactor. Newly synthesized cardiolipins undergo remodeling, a process carried out by the enzyme tafazzin. A mutated tafazzin gene disrupts this post-synthetic remodeling and causes Barth syndrome (BTHS), an X-linked human disease (PMID: 16973164). BTHS patients seem to lack acyl specificity and consequently, many potential cardiolipin species can exist (PMID: 16226238).

Reactions:
1. NADH + Dihydroxyacetone phosphate + Hydrogen Ion => NAD + Glycerol 3-phosphate; enzyme: Glycerol-3-phosphate dehydrogenase [NAD(+)], cytoplasmic (GPD1)
2. Isotridecanoyl-CoA + Glycerol 3-phosphate => Coenzyme A + LPA(i-13:0/0:0); enzyme: Glycerol-3-phosphate acyltransferase 1, mitochondrial (GPAM)
3. Anteisoheptadecanoyl-CoA + LPA(i-13:0/0:0) => Coenzyme A + PA(i-13:0/a-17:0); enzyme: 1-acyl-sn-glycerol-3-phosphate acyltransferase epsilon (AGPAT5)
4. Cytidine triphosphate + PA(i-13:0/a-17:0) => CDP-DG(i-13:0/a-17:0) + Pyrophosphate; enzyme: Phosphatidate cytidylyltransferase 2 (CDS2); EC 2.7.7.41
5. CDP-DG(i-13:0/a-17:0) + Glycerol 3-phosphate => Cytidine monophosphate + PGP(i-13:0/a-17:0); enzyme: CDP-diacylglycerol--glycerol-3-phosphate 3-phosphatidyltransferase, mitochondrial (PGS1); EC 2.7.8.5
6. Water + PGP(i-13:0/a-17:0) => PG(i-13:0/a-17:0) + Phosphate; enzyme: Phosphatidylglycerophosphatase and protein-tyrosine phosphatase 1 (PTPMT1)
7. CDP-DG(i-17:0/i-15:0) + PG(i-13:0/a-17:0) => Cytidine monophosphate + CL(i-13:0/a-17:0/i-17:0/i-15:0); enzyme: Cardiolipin synthase (CRLS1)

Linked pathways:
Glycolysis via Dihydroxyacetone phosphate

Proteins:
Phosphatidate cytidylyltransferase 2 (CDS2, O95674); Cardiolipin synthase (CRLS1, Q9UJA2); CDP-diacylglycerol--glycerol-3-phosphate 3-phosphatidyltransferase, mitochondrial (PGS1, Q32NB8); Glycerol-3-phosphate acyltransferase 1, mitochondrial (GPAM, Q9HCL2); Glycerol-3-phosphate dehydrogenase [NAD(+)], cytoplasmic (GPD1, P21695); Phosphatidylglycerophosphatase and protein-tyrosine phosphatase 1 (PTPMT1, Q8WUK0); 1-acyl-sn-glycerol-3-phosphate acyltransferase epsilon (AGPAT5, Q9NUQ2)

Metabolites:
Anteisoheptadecanoyl-CoA; CDP-DG(i-13:0/a-17:0); CDP-DG(i-17:0/i-15:0); CL(i-13:0/a-17:0/i-17:0/i-15:0); Coenzyme A; Cytidine monophosphate; Cytidine triphosphate; Dihydroxyacetone phosphate; Glycerol 3-phosphate; Hydrogen Ion; Isotridecanoyl-CoA; LPA(i-13:0/0:0); NAD; NADH; PA(i-13:0/a-17:0); PG(i-13:0/a-17:0); PGP(i-13:0/a-17:0); Phosphate; Pyrophosphate; Water

References:
PMID 16678169, PMID 21173190, PMID 22409430, PMID 18238778, PMID 16460752, PMID 24549054, PMID 7772607, PMID 14702039, PMID 17974005